One subsystem of 778 (emmaatlls/git_repository_emma), a genome-scale metabolic model of an organism or community that the file does not name: 13 reactions and 18 genes.
The model file names no subsystems; reactions are grouped by the subsystem or pathway that their identifiers have in BiGG, VMH, KEGG or MetaCyc, so a group may be only a fragment of its pathway.

1. 4 hydroxybenzoate NADPHoxygen oxidoreductase  3 hydroxylating, EC 1.14.13.2, 1.14.13.33
   4-Hydroxybenzoate + H+ + Nicotinamide adenine dinucleotide phosphate - reduced + O2 → 3,4-Dihydroxybenzoate + H2O + Nicotinamide adenine dinucleotide phosphate  (cytosol)
   Genes: CMBLPF_04308

2. Protocatechuate 3 4 dioxygenase, EC 1.13.11.3
   3,4-Dihydroxybenzoate + O2 → Cis,cis-Butadiene-1,2,4-tricarboxylate + 2 H+  (cytosol)
   Genes: CMBLPF_02796 and CMBLPF_02797

3. 3 carboxy cis cis muconate cycloisomerase, EC 5.5.1.2
   Cis,cis-Butadiene-1,2,4-tricarboxylate + H+ → 4-Carboxymuconolactone  (cytosol)
   Genes: CMBLPF_05529

4. 4-CARBOXYMUCONOLACTONE-DECARBOXYLASE-RXN, EC 4.1.1.44
   4-Carboxymuconolactone + H+ → 5-Oxo-4,5-dihydrofuran-2-acetate + CO2  (cytosol)
   Genes: CMBLPF_02795

5. Mucolactone isomerase, EC 5.3.3.4
   Mucolactone ⇌ 5-Oxo-4,5-dihydrofuran-2-acetate  (cytosol)
   Genes: CMBLPF_04791

6. 3-oxoadipate enol-lactone hydrolase, EC 3.1.1.24
   5-Oxo-4,5-dihydrofuran-2-acetate + H2O → 3-Oxoadipate + H+  (cytosol)
   Genes: CMBLPF_01112 or CMBLPF_04784

7. 3-oxoadipate CoA-transferase, EC 2.8.3.6
   3-Oxoadipate + Succinyl-CoA → 3-Oxoadipyl-CoA + Succinate  (cytosol)
   Genes: CMBLPF_06113 and CMBLPF_06114

8. Benzoate 1,2-dioxygenase, EC 1.14.12.10
   Benzoate + H+ + Nicotinamide adenine dinucleotide - reduced + O2 → Cis-1,2-Dihydroxycyclohexa-3,5-diene-1-carboxylate + Nicotinamide adenine dinucleotide  (cytosol)
   Genes: CMBLPF_04787 and CMBLPF_04788 and CMBLPF_04789

9. 1,2-dihydrodihydroxybenzoate dehydrogenase, EC 1.3.1.25
   Cis-1,2-Dihydroxycyclohexa-3,5-diene-1-carboxylate + Nicotinamide adenine dinucleotide → Catechol + CO2 + Nicotinamide adenine dinucleotide - reduced  (cytosol)
   Genes: CMBLPF_04786

10. Catechol 1,2-dioxygenase;, EC 1.13.11.1
   Catechol + O2 → Cis,cis-Muconate + 2 H+  (cytosol)
   Genes: CMBLPF_04790

11. Muconate cycloisomerase, EC 5.5.1.1
   Cis,cis-Muconate + H+ ⇌ Mucolactone  (cytosol)
   Genes: CMBLPF_04792

12. Dehydroshikimate dehydratase, EC 4.2.1.118
   3-Dehydroshikimate → 3,4-Dihydroxybenzoate + H2O  (cytosol)
   Genes: CMBLPF_03801

13. Vanillateoxygen oxidoreductase  demethylating, EC 1.14.13.82
   H+ + Nicotinamide adenine dinucleotide - reduced + O2 + Vanillate → 3,4-Dihydroxybenzoate + Formaldehyde + H2O + Nicotinamide adenine dinucleotide  (cytosol)
   Genes: CMBLPF_06268

Genes: CMBLPF_06113, CMBLPF_06114, CMBLPF_02795, CMBLPF_04308, CMBLPF_04787, CMBLPF_04788, CMBLPF_04789, CMBLPF_04786, CMBLPF_04790, CMBLPF_03801, CMBLPF_04792, CMBLPF_05529, CMBLPF_04791, CMBLPF_01112, CMBLPF_04784, CMBLPF_02796, CMBLPF_02797, CMBLPF_06268

Subsystem: Aromatic Compounds Degradation, B Ketoadipate pathway